130 (SBRG/bigg_models): Exchange and demand reactions
Organism: an organism or community that the file does not name
343 reactions.

Boundary reactions, extracellular, leaves the system: 3-Hydroxypropanoate; Dimethyl sulfide; Dimethyl sulfoxide; Dopamine; Hexadecenoate (n-C16:1); Hg2+; 3-(3-hydroxy-phenyl)propionate; 3'-UMP; 4-Aminobutanoate; 4-Hydroxyphenylacetaldehyde; 5-Dehydro-D-gluconate; 5-Methylthio-D-ribose; L-alanine-D-glutamate; L-alanine-D-glutamate-meso-2,6-diaminoheptanedioate; 3-hydroxycinnamic acid; (R)-Propane-1,2-diol; (S)-Propane-1,2-diol; 1,4-alpha-D-glucan; 1,5-Diaminopentane; 2',3'-Cyclic AMP; 2',3'-Cyclic CMP; 2',3'-Cyclic GMP; 2',3'-Cyclic UMP; 2,3-diaminopropionate; meso-2,6-Diaminoheptanedioate; 2-Dehydro-3-deoxy-D-gluconate; 3,4-Dihydroxyphenylacetaldehyde; 3'-AMP; 3'-cmp; 3'-GMP; L-alanine-D-glutamate-meso-2,6-diaminoheptanedioate-D-alanine; L-alanine-L-glutamate; Acetate; Acetoacetate; Acetaldehyde; N-Acetyl-D-galactosamine; N-Acetyl-D-galactosamine 1-phosphate; N-Acetyl-D-glucosamine; N-Acetyl-D-glucosamine 1-phosphate; N-Acetyl-D-mannosamine; N-Acetylmuramate; N-Acetylneuraminate; 4-Amino-4-deoxy-L-arabinose modified core oligosaccharide lipid A; O-Acetyl-L-serine; Adenine; Adenosine; Adenosylcobalamin; silver; Agmatine; 2-Oxoglutarate; beta-Alanine; D-Alanine; L-Alanine; D-Alanyl-D-alanine; D-Allose; Allantoin; AMP; N-Acetyl-D-glucosamine(anhydrous)N-Acetylmuramic acid; L-Arabinose; Arbutin; aerobactin minus Fe3; Aerobactin; L-Arginine; L-Ascorbate; L-Asparagine; arsenite; L-Aspartate; Biotin; Butyrate (n-C4:0); butanesulfonate; Cobinamide; Cob(I)alamin; Cadmium; Cys-Gly; Choline; N,N'-diacetylchitobiose; Citrate; Chloramphenicol; CMP; core oligosaccharide lipid A; core oligosaccharide lipid A diphosphate; coprogen; coprogen unloaded (no Fe(III)); L-Carnitine; D-Carnitine; Cytosine; Cu+; Hydrogen cyanide; Cyanate; D-Cysteine; L-Cysteine; Cytidine; Deoxyadenosine; dAMP; Decanoate (n-C10:0); dCMP; Deoxycytidine; Dodecanoate (n-C12:0); dGMP; Deoxyguanosine; Dihydroxyacetone; dIMP; Deoxyinosine; doxorubicin; dTMP; dUMP; Deoxyuridine; (enterobacterial common antigen)x4 core oligosaccharide lipid A; phosphoethanolamine KDO(2)-lipid (A); Enterochelin; Ethanolamine; ethanesulfonate; Ethanol; D-Fructose 6-phosphate; Formaldehyde; Fe(III)dicitrate; ferric 2,3-dihydroxybenzoylserine; Fe(III)hydroxamate; Fe(III)hydoxamate, unloaded; Ferrichrome; Ferrichrome minus Fe(III); Fe-enterobactin; ferroxamine; ferroxamine minus Fe(3); Formate; D-Fructose; fructoselysine; D-Fructuronate; L-Fucose; Fumarate; fusidic acid; D-Glucose 1-phosphate; sn-Glycero-3-phosphocholine; sn-Glycero-3-phosphoethanolamine; Glycerophosphoglycerol; sn-Glycero-3-phospho-1-inositol; Glycerophosphoserine; D-Glucose 6-phosphate; D-Galactose; beta D-Galactose; alpha-D-Galactose 1-phosphate; D-Galactarate; D-Galactonate; L-Galactonate; Galactitol; D-Galacturonate; D-Glucosamine; D-Glucosamine 6-phosphate; gamma-butyrobetaine; GDP.
Boundary reactions, extracellular, leaves the system: D-Gluconate; D-Glucarate; D-Glucuronate; D-Glucuronate 1-phosphate; L-Glutamine; L-Glutamate; Glycine; D-Glyceraldehyde; Glycine betaine; Glycerol; (R)-Glycerate; Glycerol 2-phosphate; Glycerol 3-phosphate; Glycolate; GMP; Guanosine; Oxidized glutathione; Reduced glutathione; GTP; Guanine; H2; Hydrogen peroxide; Hydrogen sulfide; hepta-acylated core oligosaccharide lipid A (E. coli); hepta-acylated KDO(2)-lipid (A); Hexadecanoate (n-C16:0); L-Histidine; L-Homoserine; Hexanoate (n-C6:0); Hypoxanthine; L-Idonate; L-Isoleucine; IMP; Indole; myo-Inositol; Inosine; Isethionic acid; KDO(2)-lipid IV(A); D-Lactate; L-Lactate; Lactose; L-Leucine; KDO(2)-lipid (A); cold adapted KDO(2)-lipid (A); Lipoate; L-Lysine; L-Lyxose; D-Malate; L-Malate; Maltose; Maltohexaose; Maltopentaose; Maltotriose; Maltotetraose; D-Mannose; D-Mannose 6-phosphate; 2(alpha-D-Mannosyl)-D-glycerate; Melibiose; Methanol; D-Methionine; L-Methionine; L-methionine-R-sulfoxide; L-Methionine Sulfoxide; minocycline; myo-Inositol hexakisphosphate; S-Methyl-L-methionine; D-Mannitol; methanesulfonate; Nitrous oxide; Nicotinate; NMN; Nitric oxide; Nitrite; Nitrate; novobiocin; (O16 antigen)x4 core oligosaccharide lipid A; Superoxide anion; octadecanoate (n-C18:0); octadecenoate (n-C18:1); octanoate (n-C8:0); Ornithine; Orotate; Phenylacetaldehyde; Phenethylamine; L-Phenylalanine; Protoheme; (R)-Pantothenate; Propionate (n-C3:0); Propanal; Phenylpropanoate; Phosphonate; L-Proline; L-Prolinylglycine; psicoselysine; O-Phospho-L-serine; Putrescine; Pyridoxamine; Pyridoxal; Pyridoxine; Pyruvate; Quinate; alpha-D-Ribose 5-phosphate; rifampin; D-Ribose; L-Rhamnose; D-Sorbitol; D-Serine; L-Serine; Shikimate; sulfur dioxide; Sulfite; Spermidine; Succinate; Sucrose; sulfoacetate; D-tartrate; L-tartrate; Taurine; Thiocyanate; Thiamin; L-Threonine; L-Threonine O-3-phosphate; Thymine; Thymidine; trimethylamine; Trimethylamine N-oxide; Trehalose; L-Tryptophan; Thiosulfate; tetradecanoate (n-C14:0); tetradecenoate (n-C14:1); tetracycline; Tyramine; L-Tyrosine; Phosphotyrosine; UDP-N-acetyl-D-glucosamine; UDP-N-acetyl-D-galactosamine; UDPglucose; UDPgalactose; UDP-D-glucuronate; UMP; Uracil; Urea; Uridine; L-Valine; Xanthine; Xanthosine 5'-phosphate; Xanthosine; D-Xylose; L-Xylulose.
Boundary reactions, extracellular, leaves the system: 3 Hydroxyphenylacetic acid; O6 antigen x4 core oligosaccharide lipid A; 4 Hydroxyphenylacetic acid; 3 Nitrotyramine; 6 Aminopenicillanic acid; Penicillin G; Phenylacetic acid; Salicin; D Galactosamine; Raffinose; D-Arabinose; 4-Hydroxyphenylacetate.
Boundary reactions, cytosol, leaves the system: p-Cresol; 5'-deoxyribose; Aminoacetaldehyde; S-Adenosyl-4-methylthio-2-oxobutanoate; (2R,4S)-2-methyl-2,3,3,4-tetrahydroxytetrahydrofuran; Oxamate.
Boundary reactions, extracellular, both ways: Calcium; Chloride; CO2; Co2+; Cu2+; Fe2+; Fe3+; D-Glucose; H+; H2O; potassium; magnesium; Mn2+; Molybdate; Sodium; Ammonium; nickel; O2; Phosphate; Selenate; selenite; Sulfate; tungstate; Zinc.
Boundary reactions, periplasm, leaves the system: 2 3 2'3' Tetrakis beta hydroxymyristoyl D glucosaminyl 1 6 beta D glucosamine 1 4' bisphosphate.